EMBL GEMs Providencia stuartii MRSN 2154: Carbohydrates and related molecules
Organism: Providencia stuartii MRSN 2154
5 reactions and 2 genes.
The model file names no subsystems; reactions are grouped by the subsystem or pathway that their identifiers have in BiGG, VMH, KEGG or MetaCyc, so a group may be only a fragment of its pathway.

1. Aldehyde dehydrogenase  propanal  NAD (ALDD3)
   H2O + NAD+ + Propanal → 2 H+ + NADH + Propionate (n-C3:0)  (cytosol)
   Genes: WP_014658162.1

2. Aldehyde dehydrogenase  aminoacetaldehyde  NAD (ALDD31_1)
   H2O + NAD+ + Aminoacetaldehyde → Glycine + H+ + NADH  (cytosol)
   Genes: WP_014658162.1

3. Aldehyde dehydrogenase  hexanal  NAD (ALDD6), EC 1.2.1.3, 1.2.1.36, 1.2.1.48
   H2O + NAD+ + Hexanal → 2 H+ + Hexanoate (n-C6:0) + NADH  (cytosol)
   Genes: WP_014658162.1

4. Arabinose reductase (ARABRr), EC 1.1.1.2, 1.1.1.21
   L-Arabinose + H+ + NADPH ⇌ NADP+ + L Arabinitol  (cytosol)
   Genes: WP_014658304.1

5. Inositol catabolic reactions  lumped (INSCR)
   ATP + 2-Inosose → ADP + Dihydroxyacetone phosphate + 2 H+ + Malonate semialdehyde  (cytosol)

Genes: WP_014658162.1, WP_014658304.1